# Carbapenem biosynthesis - Listeria monocytogenes L99 (serotype 4a)
KEGG pathway lml00332
Organism: Listeria monocytogenes L99 (serotype 4a) (Prokaryotes > Bacteria > Bacilli > Listeria)
Projected from a reference pathway through KEGG orthologs, so not all of it need apply to this organism.
Class: Metabolism > Biosynthesis of other secondary metabolites

[Reactions]
* L-Glutamate => L-Glutamyl 5-phosphate. ATP + L-Glutamate <=> ADP + L-Glutamyl 5-phosphate (R00239, EC 2.7.2.11). Catalysed by glutamate 5-kinase: proB (lmo4a_1316).
* L-Glutamyl 5-phosphate => L-Glutamate 5-semialdehyde. L-Glutamate 5-semialdehyde + Orthophosphate + NADP+ <=> L-Glutamyl 5-phosphate + NADPH + H+ (R03313, EC 1.2.1.41). Catalysed by glutamate-5-semialdehyde dehydrogenase: proA (lmo4a_1315).
